Purine metabolism in Streptococcus cristatus ATCC 51100
Subsystem of 889201.20 (emmamglass/ProbioticsAndWomensHealth), a genome-scale metabolic model of Streptococcus cristatus ATCC 51100. It holds 74 reactions and 70 genes.
The model file names no subsystems; reactions are grouped by the subsystem or pathway that their identifiers have in BiGG, VMH, KEGG or MetaCyc, so a group may be only a fragment of its pathway.
Identifiers like ter:Tery_3412 are KEGG genes, often of other species, which seem to stand in for this genome's matching genes.

reaction | equation | compartment | EC | gene rule | PMID
rxn35429_c: Adenylate Cyclase, Nucleus | ATP => PPi + cAMP + H+ | cytosol | 4.6.1.1 | ter:Tery_3412 or bof:FQV39_14950 or arp:NIES39_E02730 or oni:Osc7112_0678 or lkm:EFP84_09420 or aba:Acid345_2395 or lbo:LBWT_16550 or rhl:LPU83_pLPU83d0820 | -
rxn35443_c: Guanylate Cyclase, Nucleus | GTP => cGMP + PPi + H+ | cytosol | 4.6.1.1, 4.6.1.2 | ter:Tery_3412 or bof:FQV39_14950 or arp:NIES39_E02730 or oni:Osc7112_0678 or lkm:EFP84_09420 or aba:Acid345_2395 or lbo:LBWT_16550 or rhl:LPU83_pLPU83d0820 | -
rxn35431_c: APS:ATP adenylyltransferase | APS + ATP => Sulfate + AppppA + H+ | cytosol | 2.7.7.53 | mmal:CKJ54_13250 | -
rxn35438_c: Bis(5'-Nucleosyl)-Tetraphosphatase (Symmetrical) | H2O + AppppA <=> 2 ADP | cytosol | 3.6.1.41 | pnu:Pnuc_0240 | -
rxn00133_c: P1,P4-Bis(5'-Adenosyl)-Tetraphosphate Adenylohydrolase | H2O + AppppA <=> ATP + AMP + H+ | cytosol | 3.6.1.17, 3.6.1.61 | pog:Pogu_2686 | -
rxn35428_c: ADP:ATP adenylyltransferase | ATP + ADP => Phosphate + H+ + AppppA | cytosol | 2.7.7.53 | mmal:CKJ54_13250 | -
rxn05115_c: 5-carboxyamino-1-(5-phospho-D-ribosyl)imidazole carboxymutase | 5'-Phosphoribosyl-4-carboxy-5-aminoimidazole => 5-phosphoribosyl-5-carboxyaminoimidazole + H+ | cytosol | 5.4.99.18 | sgo:SGO_2090 | -
rxn37546_c: Phosphoribosylaminoimidazole-Succinocarboxamide Synthetase | ATP + L-Aspartate + 5'-Phosphoribosyl-4-carboxy-5-aminoimidazole => SAICAR + ADP + Phosphate + 2 H+ | cytosol | 6.3.2.6 | soi:I872_09125 | -
rxn35698_c: 6-N-(1,2-Dicarboxyethyl)Amp Amp-Lyase | SAICAR <=> Fumarate + AICAR | cytosol | 4.3.2.2 | sgo:SGO_2085 | -
rxn27708_c: 6-N-(1,2-dicarboxyethyl)AMP AMP-lyase | Adenylosuccinate <=> AMP + Fumarate | cytosol | 4.3.2.2 | sgo:SGO_2085 | -
rxn27692_c: 10-Formyltetrahydrofolate:5'-phosphoribosyl-5-amino-4- | 10-Formyltetrahydrofolate + AICAR <=> FAICAR + Tetrahydrofolate | cytosol | 2.1.2.3 | soi:I872_09090 | -
rxn32750_c: Phosphoribosylglycinamide Formyltransferase | 10-Formyltetrahydrofolate + GAR <=> H+ + Tetrahydrofolate + N-Formyl-GAR | cytosol | 2.1.2.2 | sgo:SGO_0038 | -
rxn32174_c: Phosphoribosylformylglycinamidine Synthase | N-Formyl-GAR + H2O + ATP + L-Glutamine => 5'-Phosphoribosylformylglycinamidine + ADP + Phosphate + L-Glutamate + H+ | cytosol | 6.3.5.3 | sor:SOR_0042 | -
rxn32851_c: Phosphoribosylformylglycinamidine Cyclo-Ligase | ATP + 5'-Phosphoribosylformylglycinamidine <=> AIR + ADP + Phosphate + H+ | cytosol | 6.3.3.1 | bpro:PMF13cell1_05378 or soi:I872_09105 | -
rxn05114_c: 5-Amino-1-(5-Phospho-D-Ribosyl)Imidazole:Carbon-Dioxide Ligase (Adp-Forming) | ATP + H2CO3 + AIR => 5-phosphoribosyl-5-carboxyaminoimidazole + ADP + Phosphate + 2 H+ | cytosol | 6.3.4.18 | scp:HMPREF0833_11512 | -
rxn02938_c: 1-(5-Phospho-D-ribosyl)-5-amino-4-imidazolecarboxylate carboxy-lyase | 5'-Phosphoribosyl-4-carboxy-5-aminoimidazole + H+ <=> CO2 + AIR | cytosol | 4.1.1.21 | - | -
rxn30710_c: IMP 1,2-hydrolase (decyclizing) | FAICAR => H2O + IMP | cytosol | 2.1.2.3, 3.5.4.10 | soi:I872_09090 | -
rxn27686_c: ADENYLOSUCCINATE-SYNTHASE-RXN | L-Aspartate + IMP + GTP => GDP + Adenylosuccinate + Phosphate + 2 H+ | cytosol | 6.3.4.4 | soi:I872_09620 | -
rxn27944_c: IMP dehydrogenase | H2O + NAD + IMP <=> NADH + H+ + XMP | cytosol | 1.1.1.205 | acou:A5CBH24_18420 or acf:AciM339_0729 or soi:I872_10590 or halp:DOS48_04445 | -
rxn33762_c: Xanthosine 5'-Phosphate Phosphohydrolase | H2O + XMP => Phosphate + Xanthosine | cytosol | 3.1.3.5 | soi:I872_02635 or pmz:HMPREF0659_A6915 or bana:BARAN1_0251 or spei:EHW89_09125 | -
rxn32246_c: RXN0-363 | Xanthosine + H2O <=> D-Ribose + XAN | cytosol | 3.2.2.1, 3.2.2.8 | soi:I872_03765 | -
rxn33382_c: Xanthosine:Orthophosphate Ribosyltransferase | XAN + Ribose 1-phosphate => Phosphate + Xanthosine | cytosol | 2.4.2.-, 2.4.2.1 | soi:I872_02510 or soi:I872_02500 | -
rxn33365_c: Xmp:Pyrophosphate Phosphoribosyltransferase | PRPP + XAN => PPi + H+ + XMP | cytosol | 2.4.2.22, 2.4.2.8 | soi:I872_00060 or soi:I872_03270 or pchi:PC41400_10305 | -
rxn27919_c: Gmp Synthetase | ATP + NH3 + XMP => PPi + AMP + 3 H+ + GMP | cytosol | 6.3.4.1, 6.3.5.2 | soi:I872_04470 | -
rxn00837_c: Inosine-5'-Phosphate:Nadp+ Oxidoreductase (Aminating) | NADPH + 2 H+ + GMP => NADP + NH3 + IMP | cytosol | 1.6.6.8, 1.7.1.7 | soi:I872_03265 | -
rxn30907_c: 5'-AMP nucleotidase | H2O + IMP <=> Phosphate + Inosine | cytosol | 3.1.3.5, 3.1.3.99 | soi:I872_02635 or pmz:HMPREF0659_A6915 or bana:BARAN1_0251 or spei:EHW89_09125 | -
rxn37600_c: Inosinase | Inosine + H2O <=> HYXN + beta-D-Ribofuranose | cytosol | 3.2.2.1, 3.2.2.2 | soi:I872_03765 | -
rxn01358_c: Inosine:Phosphate Alpha-D-Ribosyltransferase | HYXN + Ribose 1-phosphate => Phosphate + Inosine | cytosol | 2.4.2.1, 2.4.2.15 | soi:I872_02510 or soi:I872_02500 | -
rxn01985_c: Deoxyinosine:orthophosphate ribosyltransferase | HYXN + deoxyribose-1-phosphate => Deoxyinosine + Phosphate | cytosol | 2.4.2.1, 2.4.2.4 | soi:I872_02510 or soi:I872_02500 | -
rxn32969_c: Hypoxanthine Phosphoribosyltransferase | PRPP + HYXN => PPi + H+ + IMP | cytosol | 2.4.2.8 | soi:I872_00060 | -
rxn15229_c: Guanosine ribohydrolase | Guanosine + H2O <=> Guanine + beta-D-Ribofuranose | cytosol | 3.2.2.1 | soi:I872_03765 | -
rxn01446_c: Deoxyguanosine:orthophosphate ribosyltransferase | deoxyribose-1-phosphate + Guanine => Deoxyguanosine + Phosphate | cytosol | 2.4.2.1, 2.4.2.4 | soi:I872_02510 or soi:I872_02500 | -
rxn30189_c: Purine Nucleoside Phosphorylase | Guanine + Ribose 1-phosphate => Phosphate + Guanosine | cytosol | 2.4.2.1, 2.4.2.15 | soi:I872_02510 or soi:I872_02500 | -
rxn30908_c: 5'-AMP nucleotidase | H2O + GMP <=> Phosphate + Guanosine | cytosol | 3.1.3.5 | soi:I872_02635 or pmz:HMPREF0659_A6915 or bana:BARAN1_0251 or spei:EHW89_09125 | -
rxn32386_c: Diphosphate 5-Phospho-Alpha-D-Ribosyltransferase | PRPP + Guanine => PPi + H+ + GMP | cytosol | 2.4.2.22, 2.4.2.7, 2.4.2.8 | soi:I872_00060 or syf:Synpcc7942_2454 or soi:I872_05375 or soi:I872_03270 or pchi:PC41400_10305 | -
rxn32176_c: Guanylate Kinase | ATP + H+ + GMP <=> ADP + GDP | cytosol | 2.7.4.8 | soi:I872_08080 | -
rxn37586_c: N-Ribosyladenine Ribohydrolase | Adenosine + H2O <=> Adenine + beta-D-Ribofuranose | cytosol | 3.2.2.1, 3.2.2.7 | soi:I872_03765 | -
rxn30188_c: Purine Nucleoside Phosphorylase | Phosphate + Adenosine <=> Adenine + Ribose 1-phosphate | cytosol | 2.4.2.1 | soi:I872_02510 or soi:I872_02500 | -
rxn01859_c: Deoxyadenosine:orthophosphate ribosyltransferase | Adenine + deoxyribose-1-phosphate => Deoxyadenosine + Phosphate | cytosol | 2.4.2.1 | soi:I872_02510 or soi:I872_02500 | -
rxn38024_c: ADENPRIBOSYLTRAN-RXN | PRPP + Adenine => PPi + AMP + H+ | cytosol | 2.4.2.7, 2.4.2.8 | soi:I872_00060 or syf:Synpcc7942_2454 or soi:I872_05375 | -
rxn38134_c: GMP synthase | H2O + ATP + L-Glutamine + XMP => PPi + AMP + L-Glutamate + 3 H+ + GMP | cytosol | 6.3.5.2 | soi:I872_04470 | -
rxn28560_c: Adp-Ribose Pyrophosphatase | ADPribose + H2O => AMP + 2 H+ + ribose-5-phosphate | cytosol | 3.6.1.-, 3.6.1.13, 3.6.1.21 | ssa:SSA_1641 or eat:EAT1b_0457 | -
rxn02518_c: 2'-Deoxyinosine-5'-triphosphate pyrophosphohydrolase | dITP + H2O => dIMP + PPi + 2 H+ | cytosol | 3.6.1.-, 3.6.1.19 | ntr:B0W44_04475 or soi:I872_07530 | -
rxn33568_c: GTP diphosphohydrolase (diphosphate-forming) | H2O + GTP => GMP + PPi + 2 H+ | cytosol | 3.6.1.19, 3.6.1.8 | ntr:B0W44_04475 or soi:I872_07530 | -
rxn32148_c: Inosine 5'-triphosphate pyrophosphohydrolase | ITP + H2O => PPi + 2 H+ + IMP | cytosol | 3.6.1.-, 3.6.1.19, 3.6.1.8 | ntr:B0W44_04475 or soi:I872_07530 | -
rxn38233_c: 3.6.4.9-RXN | H2O + ATP => ADP + Phosphate + H+ | cytosol | 3.6.1.15, 3.6.1.3, 3.6.1.5 | dvl:Dvul_0060 or fcm:BIW12_01935 or lsz:JCM16776_1854 or meg:DKB62_06920 or ssa:SSA_0140 or saf:SULAZ_1426 | -
rxn37674_c: ATP:carbamate phosphotransferase | ADP + 2 H+ + Carbamoylphosphate => ATP + CO2 + NH3 | cytosol | 2.7.2.2 | soi:I872_07180 | -
rxn33490_c: Sulfate Adenylyltransferase | PPi + APS => ATP + Sulfate | cytosol | 2.7.7.4 | cfm:BJL90_12025 or rpd:RPD_1153 or gur:Gura_3828 or bvl:BF3285c1_0489 or bob:GN304_01215 or gdj:Gdia_3126 or fer:FNB15_04195 | -
rxn27688_c: Adenylylsulfate Kinase | ATP + APS <=> 3-phosphoadenylylsulfate + ADP + H+ | cytosol | 2.7.1.25 | cfm:BJL90_12025 or rpd:RPD_1153 or gur:Gura_3828 or bvl:BF3285c1_0489 or bob:GN304_01215 or gdj:Gdia_3126 or fer:FNB15_04195 | -
rxn30429_c: 2'-Deoxyguanosine 5'-diphosphate:oxidized-thioredoxin | GDP + trdrd <=> dGDP + H2O + trdox | cytosol | 1.17.4.1 | soi:I872_02335 or abi:Aboo_1160 or soi:I872_02320 or rmr:Rmar_0431 or jpo:G7058_09485 | -
rxn35430_c: dATP:pyruvate O2-phosphotransferase | Phosphoenolpyruvate + H+ + dGDP <=> Pyruvate + dGTP | cytosol | 2.7.1.40 | sig:N596_01315 | -
rxn35442_c: GTP:pyruvate 2-O-phosphotransferase | GDP + Phosphoenolpyruvate + H+ <=> Pyruvate + GTP | cytosol | 2.7.1.40 | sig:N596_01315 | -
rxn35439_c: dATP:pyruvate 2-O-phosphotransferase | Phosphoenolpyruvate + H+ + dADP <=> Pyruvate + dATP | cytosol | 2.7.1.40 | sig:N596_01315 | -
rxn32974_c: 2'-Deoxyguanosine 5'-triphosphate diphosphohydrolase | dGTP + H2O => dGMP + PPi + 2 H+ | cytosol | 3.6.1.-, 3.6.1.19 | ntr:B0W44_04475 or soi:I872_07530 | -
rxn32378_c: 2'-Deoxyguanosine 5'-monophosphate phosphohydrolase | H2O + dGMP => Phosphate + Deoxyguanosine | cytosol | 3.1.3.5 | soi:I872_02635 or pmz:HMPREF0659_A6915 or bana:BARAN1_0251 or spei:EHW89_09125 | -
rxn32939_c: Dgmp Phosphotransferase | ATP + H+ + dGMP <=> ADP + dGDP | cytosol | 2.7.4.12, 2.7.4.8 | soi:I872_08080 | -
rxn30428_c: 2'-Deoxyadenosine 5'-diphosphate:oxidized-thioredoxin | ADP + trdrd <=> dADP + H2O + trdox | cytosol | 1.17.4.1 | soi:I872_02335 or abi:Aboo_1160 or soi:I872_02320 or rmr:Rmar_0431 or jpo:G7058_09485 | -
rxn32473_c: Atp:Damp Phosphotransferase | ATP + H+ + dAMP <=> ADP + dADP | cytosol | 2.7.4.11, 2.7.4.3 | soi:I872_00590 | -
rxn19339_c: 2',3'-Cyclic GMP 3'-nucleotidohydrolase | 2',3'-Cyclic GMP + H2O <=> Gp + H+ | cytosol | 3.1.4.16 | soi:I872_02635 | -
rxn17765_c: 3'-nucleotidase (GMP) | H2O + Gp => Phosphate + Guanosine | cytosol | 3.1.3.6 | soi:I872_02635 | -
rxn19338_c: 2',3'-Cyclic AMP 3'-nucleotidohydrolase | 2',3'-Cyclic AMP + H2O <=> 3'-AMP + H+ | cytosol | 3.1.4.16 | soi:I872_02635 | -
rxn17763_c: 3'-Adenosine monophosphate phosphohydrolase | H2O + 3'-AMP => Phosphate + Adenosine | cytosol | 3.1.3.6 | soi:I872_02635 | -
rxn31973_c: 5'-Nucleotidase | H2O + AMP => Phosphate + Adenosine | cytosol | 3.1.3.5 | soi:I872_02635 or pmz:HMPREF0659_A6915 or bana:BARAN1_0251 or spei:EHW89_09125 | -
rxn33474_c: 2'-Deoxyadenosine 5'-monophosphate phosphohydrolase | dAMP + H2O => Phosphate + Deoxyadenosine | cytosol | 3.1.3.5 | soi:I872_02635 or pmz:HMPREF0659_A6915 or bana:BARAN1_0251 or spei:EHW89_09125 | -
rxn33193_c: Gtp Diphosphokinase | ATP + GTP <=> Guanosine 5'-triphosphate,3'-diphosphate + AMP + 2 H+ | cytosol | 2.7.6.5 | soi:I872_04735 or soi:I872_00935 | -
rxn33412_c: Guanosine-5'-Triphosphate,3'-Diphosphate Pyrophosphatase | H2O + Guanosine 5'-triphosphate,3'-diphosphate => Phosphate + H+ + Guanosine 3',5'-bis(diphosphate) | cytosol | 3.6.1.11, 3.6.1.40 | tav:G4V39_10830 | -
rxn33062_c: Guanosine-3',5'-bis(diphosphate) 3'-pyrophosphohydrolase | Guanosine 3',5'-bis(diphosphate) + H2O => PPi + GDP | cytosol | 3.1.7.2 | soi:I872_00935 | -
rxn27685_c: Adenylokinase | ATP + AMP + H+ <=> 2 ADP | cytosol | 2.7.4.3 | soi:I872_00590 | -
rxn28100_c: Glutamine Ribosylpyrophosphate 5-Phosphate Amidotransferase | H2O + L-Glutamine + PRPP => PPi + L-Glutamate + H+ + 5-Phosphoribosylamine | cytosol | 2.4.2.14 | sgo:SGO_0036 | -
rxn27916_c: Phosphoribosylglycinamide Synthetase | 5-Phosphoribosylamine + ATP + Glycine => GAR + ADP + Phosphate + H+ | cytosol | 6.3.4.13 | soi:I872_00120 | -
rxn02020_c: P1,P4-Bis(5'-nucleosyl)-tetraphosphate nucleotidohydrolase | XppppX + H2O => H+ + XMP + XTP | cytosol | 3.6.1.17 | pog:Pogu_2686 | -
rxn01962_c: XTP pyrophosphohydrolase | XTP + H2O => XMP + PPi + 2 H+ | cytosol | 3.6.1.-, 3.6.1.19, 3.6.1.66 | ntr:B0W44_04475 or soi:I872_07530 | -
rxn32324_c: Bis(5'-Nucleosyl)-Tetraphosphatase (Asymmetrical) | GppppG + H2O => GTP + H+ + GMP | cytosol | 3.6.1.17 | pog:Pogu_2686 | -
rxn03039_c: 1-(5'-Phosphoribosyl)-5-Amino-4-Imidazolecarboxamide:Pyrophosphate Phosphoribosyltransferase | 5-Amino-4-imidazolecarboxyamide + PRPP => AICAR + PPi + H+ | cytosol | 2.4.2.7 | syf:Synpcc7942_2454 or soi:I872_05375 | -